One subsystem of Clostridium difficile 630 (csbl/Jenior_CdifficileGENRE_2021), a genome-scale metabolic model of Clostridioides difficile 630: 7 reactions and 6 genes.
The model file names no subsystems; reactions are grouped by the subsystem or pathway that their identifiers have in BiGG, VMH, KEGG or MetaCyc, so a group may be only a fragment of its pathway.

reaction | equation | compartment | EC | gene rule | PMID
acetyl-CoA:3-methyl-2-oxobutanoate C-acetyltransferase (thioester-hydrolysing, carboxymethyl-forming) | H2O + Acetyl-CoA + 3-Methyl-2-oxobutanoate -> CoA + H+ + 2-Isopropylmalate | cytosol | 2.3.3.13, 4.1.3.12 | 272563_._8_._peg_._1040 or 272563_._8_._peg_._2022 | -
2-Isopropylmalate hydro-lyase | 2-Isopropylmalate <-> H2O + 2-Isopropylmaleate | cytosol | 4.2.1.33 | 272563_._8_._peg_._1042 or 272563_._8_._peg_._1041 or (272563_._8_._peg_._1041 and 272563_._8_._peg_._1042) | -
3-Isopropylmalate hydro-lyase | 3-Isopropylmalate <-> H2O + 2-Isopropylmaleate | cytosol | 4.2.1.33 | 272563_._8_._peg_._1042 or 272563_._8_._peg_._1041 or (272563_._8_._peg_._1041 and 272563_._8_._peg_._1042) | -
3-Isopropylmalate:NAD+ oxidoreductase | NAD + 3-Isopropylmalate <-> NADH + H+ + 2-isopropyl-3-oxosuccinate | cytosol | 1.1.1.85 | 272563_._8_._peg_._1043 or 272563_._8_._peg_._1043 | -
2-Oxo-4-methyl-3-carboxypentanoate decarboxylation | H+ + 2-isopropyl-3-oxosuccinate -> CO2 + 4MOP | cytosol | - | 272563_._8_._peg_._1043 | -
(R)-2,3-Dihydroxy-3-methylpentanoate hydro-lyase | 2,3-Dihydroxy-3-methylvalerate -> H2O + 3MOP | cytosol | 4.2.1.9 | 272563_._8_._peg_._2117 | -
(2R,3S)-3-methylmalate:NAD+ oxidoreductase | NADH + CO2 + 2-Oxobutyrate <-> NAD + D-erythro-3-Methylmalate | cytosol | 1.1.1.85 | 272563_._8_._peg_._1043 | -

Subsystem: Valine, leucine and isoleucine biosynthesis